Pathway: Cysteine and methionine metabolism - Chlamydia trachomatis E/11023
KEGG pathway ctg00270
Organism: Chlamydia trachomatis E/11023 (Prokaryotes > Bacteria > Chlamydiota > Chlamydia)
Genes are placed on KEGG's reference pathway by orthology. The organism may not use every step.
Class: Metabolism > Amino acid metabolism

Reactions
5'-Methylthioadenosine => S-Methyl-5-thio-D-ribose 1-phosphate. 5'-Methylthioadenosine + Orthophosphate <=> Adenine + S-Methyl-5-thio-D-ribose 1-phosphate (R01402, EC 2.4.2.28). Catalysed by purine-nucleoside/S-methyl-5'-thioadenosine phosphorylase / adenosine deaminase: E11023_00295.
L-Aspartate => 4-Phospho-L-aspartate. ATP + L-Aspartate <=> ADP + 4-Phospho-L-aspartate (R00480, EC 2.7.2.4). Catalysed by aspartate kinase: E11023_01895.
4-Phospho-L-aspartate => L-Aspartate 4-semialdehyde. L-Aspartate 4-semialdehyde + Orthophosphate + NADP+ <=> 4-Phospho-L-aspartate + NADPH + H+ (R02291, EC 1.2.1.11). Catalysed by aspartate-semialdehyde dehydrogenase: E11023_01900.
3-Sulfino-L-alanine => 3-Sulfinylpyruvate. 3-Sulfino-L-alanine + 2-Oxoglutarate <=> 3-Sulfinylpyruvate + L-Glutamate (R02619, EC 2.6.1.1). Catalysed by aspartate aminotransferase: E11023_03360.
L-Cysteine <=> Mercaptopyruvate. L-Cysteine + 2-Oxoglutarate <=> Mercaptopyruvate + Glutamate (R00896, EC 2.6.1.1). Catalysed by aspartate aminotransferase: E11023_03360.
L-Cysteate <=> 3-Sulfopyruvate. L-Cysteate + 2-Oxoglutarate <=> 3-Sulfopyruvate + L-Glutamate (R02433, EC 2.6.1.1). Catalysed by aspartate aminotransferase: E11023_03360.
(2R)-3-Sulfolactate <=> 3-Sulfopyruvate. (2R)-3-Sulfolactate + NAD+ <=> 3-Sulfopyruvate + NADH + H+ (R07136, EC 1.1.1.37). Catalysed by malate dehydrogenase: E11023_01965.
